Fatty acid synthesis in Enterococcus faecium HF50204
Subsystem of AGORA2 Enterococcus faecium HF50204, a genome-scale metabolic model of Enterococcus faecium HF50204, version 2.01. It holds 101 reactions and 6 genes.

1. 2-methylpropionyl-ACPmalonyl-[acyl-carrier-protein] C-acyltransferase (decarboxylating), EC 2.3.1.41
   2-methylpropionyl-ACP,isobutyryl-ACP + H+ + Malonyl-[acyl-carrier protein] => 4-methyl-3-oxo-pentanoyl-ACP + acyl carrier protein + CO2  (cytosol)
   Genes: SSC_RS04405 and SSC_RS04385

2. 4-methyl-3-oxo-pentanoyl-ACPNADP+ oxidoreductase, EC 1.1.1.100
   4-methyl-3-oxo-pentanoyl-ACP + H+ + NADPH <=> 4-methyl-3-hydroxy-pentanoyl-ACP + NADP+  (cytosol)
   Genes: SSC_RS04400 or SSC_RS06115

3. 3-methylbutanoyl-ACPmalonyl-[acyl-carrier-protein] C-acyltransferase (decarboxylating), EC 2.3.1.41
   3-methylbutanoyl-ACP,isovaleryl-ACP + H+ + Malonyl-[acyl-carrier protein] => 5-methyl-3-oxo-hexanoyl-ACP + acyl carrier protein + CO2  (cytosol)
   Genes: SSC_RS04405 and SSC_RS04385

4. 5-methyl-3-oxo-hexanoyl-ACPNADP+ oxidoreductase, EC 1.1.1.100
   5-methyl-3-oxo-hexanoyl-ACP + H+ + NADPH <=> 5-methyl-3-hydroxy-hexanoyl-ACP + NADP+  (cytosol)
   Genes: SSC_RS06115 or SSC_RS04400

5. 5-methyl-3-hydroxy-hexanoyl-ACP hydro-lyase, EC 4.2.1.59
   5-methyl-3-hydroxy-hexanoyl-ACP => 5-methyl-trans-hex-2-enoyl-ACP + H2O  (cytosol)

6. 5-methyl-trans-hex-2-enoyl-ACPNAD+ oxidoreductase (A-specific), EC 1.3.1.9
   5-methyl-trans-hex-2-enoyl-ACP + H+ + NADH => 5-methyl-hexanoyl-ACP + NAD+  (cytosol)
   Genes: SSC_RS12820

7. 5-methyl-hexanoyl-ACPmalonyl-[acyl-carrier-protein] C-acyltransferase (decarboxylating), EC 2.3.1.41
   5-methyl-hexanoyl-ACP + H+ + Malonyl-[acyl-carrier protein] => 7-methyl-3-oxo-octanoyl-ACP + acyl carrier protein + CO2  (cytosol)
   Genes: SSC_RS04405 and SSC_RS04385

8. 7-methyl-3-oxo-octanoyl-ACPNADP+ oxidoreductase, EC 1.1.1.100
   7-methyl-3-oxo-octanoyl-ACP + H+ + NADPH <=> 7-methyl-3-hydroxy-octanoyl-ACP + NADP+  (cytosol)
   Genes: SSC_RS04400 or SSC_RS06115

9. 7-methyl-3-hydroxy-octanoyl-ACP hydro-lyase, EC 4.2.1.59
   7-methyl-3-hydroxy-octanoyl-ACP => 7-methyl-trans-oct-2-enoyl-ACP + H2O  (cytosol)

10. 7-methyl-trans-oct-2-enoyl-ACPNAD+ oxidoreductase (A-specific), EC 1.3.1.9
   7-methyl-trans-oct-2-enoyl-ACP + H+ + NADH => 7-methyl-octanoyl-ACP + NAD+  (cytosol)
   Genes: SSC_RS12820

11. 7-methyl-octanoyl-ACPmalonyl-[acyl-carrier-protein] C-acyltransferase (decarboxylating), EC 2.3.1.41
   7-methyl-octanoyl-ACP + H+ + Malonyl-[acyl-carrier protein] => 9-methyl-3-oxo-decanoyl-ACP + acyl carrier protein + CO2  (cytosol)
   Genes: SSC_RS04405 and SSC_RS04385

12. 9-methyl-3-oxo-decanoyl-ACPNADP+ oxidoreductase, EC 1.1.1.100
   9-methyl-3-oxo-decanoyl-ACP + H+ + NADPH <=> 9-methyl-3-hydroxy-decanoyl-ACP + NADP+  (cytosol)
   Genes: SSC_RS04400 or SSC_RS06115

13. 9-methyl-3-hydroxy-decanoyl-ACP hydro-lyase, EC 4.2.1.59
   9-methyl-3-hydroxy-decanoyl-ACP => 9-methyl-trans-dec-2-enoyl-ACP + H2O  (cytosol)

14. 9-methyl-trans-dec-2-enoyl-ACPNAD+ oxidoreductase (A-specific), EC 1.3.1.9
   9-methyl-trans-dec-2-enoyl-ACP + H+ + NADH => 9-methyl-decanoyl-ACP + NAD+  (cytosol)
   Genes: SSC_RS12820

15. 9-methyl-decanoyl-ACPmalonyl-[acyl-carrier-protein] C-acyltransferase (decarboxylating), EC 2.3.1.41
   9-methyl-decanoyl-ACP + H+ + Malonyl-[acyl-carrier protein] => 11-methyl-3-oxo-dodecanoyl-ACP + acyl carrier protein + CO2  (cytosol)
   Genes: SSC_RS04405 and SSC_RS04385

16. 11-methyl-3-oxo-dodecanoyl-ACPNADP+ oxidoreductase, EC 1.1.1.100
   11-methyl-3-oxo-dodecanoyl-ACP + H+ + NADPH <=> 11-methyl-3-hydroxy-dodecanoyl-ACP + NADP+  (cytosol)
   Genes: SSC_RS06115 or SSC_RS04400

17. 11-methyl-3-hydroxy-dodecanoyl-ACP hydro-lyase, EC 4.2.1.59
   11-methyl-3-hydroxy-dodecanoyl-ACP => 11-methyl-trans-dodec-2-enoyl-ACP + H2O  (cytosol)

18. 11-methyl-trans-dodec-2-enoyl-ACPNAD+ oxidoreductase (A-specific), EC 1.3.1.9
   11-methyl-trans-dodec-2-enoyl-ACP + H+ + NADH => 11-methyl-dodecanoyl-ACP + NAD+  (cytosol)
   Genes: SSC_RS12820

19. 11-methyl-dodecanoyl-ACPmalonyl-[acyl-carrier-protein] C-acyltransferase (decarboxylating), EC 2.3.1.41
   11-methyl-dodecanoyl-ACP + H+ + Malonyl-[acyl-carrier protein] => 13-methyl-3-oxo-tetra-decanoyl-ACP + acyl carrier protein + CO2  (cytosol)
   Genes: SSC_RS04385 and SSC_RS04405

20. 13-methyl-3-oxo-tetra-decanoyl-ACPNADP+ oxidoreductase, EC 1.1.1.100
   13-methyl-3-oxo-tetra-decanoyl-ACP + H+ + NADPH <=> 13-methyl-3-hydroxy-tetra-decanoyl-ACP + NADP+  (cytosol)
   Genes: SSC_RS06115 or SSC_RS04400

21. 13-methyl-3-hydroxy-tetra-decanoyl-ACP hydro-lyase, EC 4.2.1.59
   13-methyl-3-hydroxy-tetra-decanoyl-ACP => 13-methyl-trans-tetra-dec-2-enoyl-ACP + H2O  (cytosol)

22. 13-methyl-trans-tetra-dec-2-enoyl-ACPNAD+ oxidoreductase (A-specific), EC 1.3.1.9
   13-methyl-trans-tetra-dec-2-enoyl-ACP + H+ + NADH => 13-methyl-tetra-decanoyl-ACP + NAD+  (cytosol)
   Genes: SSC_RS12820

23. 13-methyl-tetra-decanoyl-ACPmalonyl-[acyl-carrier-protein] C-acyltransferase (decarboxylating), EC 2.3.1.41
   13-methyl-tetra-decanoyl-ACP + H+ + Malonyl-[acyl-carrier protein] => 15-methyl-3-oxo-hexa-decanoyl-ACP + acyl carrier protein + CO2  (cytosol)
   Genes: SSC_RS04385 and SSC_RS04405

24. 15-methyl-3-oxo-hexa-decanoyl-ACPNADP+ oxidoreductase, EC 1.1.1.100
   15-methyl-3-oxo-hexa-decanoyl-ACP + H+ + NADPH <=> 15-methyl-3-hydroxy-hexa-decanoyl-ACP + NADP+  (cytosol)
   Genes: SSC_RS06115 or SSC_RS04400

25. 15-methyl-3-hydroxy-hexa-decanoyl-ACP hydro-lyase, EC 4.2.1.59
   15-methyl-3-hydroxy-hexa-decanoyl-ACP => 15-methyl-trans-hexa-dec-2-enoyl-ACP + H2O  (cytosol)

26. 15-methyl-trans-hexa-dec-2-enoyl-ACPNAD+ oxidoreductase (A-specific), EC 1.3.1.9
   15-methyl-trans-hexa-dec-2-enoyl-ACP + H+ + NADH => 15-methyl-hexa-decanoyl-ACP + NAD+  (cytosol)
   Genes: SSC_RS12820

27. 4-methyl-3-oxo-hexanoyl-ACPmalonyl-[acyl-carrier-protein] C-acyltransferase (decarboxylating), EC 2.3.1.41
   2-methylbutanoyl-ACP,2-methylbutyryl-ACP + H+ + Malonyl-[acyl-carrier protein] => 4-methyl-3-oxo-hexanoyl-ACP + acyl carrier protein + CO2  (cytosol)
   Genes: SSC_RS04385 and SSC_RS04405

28. 4-methyl-3-oxo-hexanoyl-ACPNADP+ oxidoreductase, EC 1.1.1.100
   4-methyl-3-oxo-hexanoyl-ACP + H+ + NADPH <=> 4-methyl-3-hydroxy-hexanoyl-ACP + NADP+  (cytosol)
   Genes: SSC_RS04400 or SSC_RS06115

29. 4-methyl-3-hydroxy-hexanoyl-ACP hydro-lyase, EC 4.2.1.59
   4-methyl-3-hydroxy-hexanoyl-ACP => 4-methyl-trans-hex-2-enoyl-ACP + H2O  (cytosol)

30. 4-methyl-trans-hex-2-enoyl-ACPNAD+ oxidoreductase (A-specific), EC 1.3.1.9
   4-methyl-trans-hex-2-enoyl-ACP + H+ + NADH => 4-methyl-hexanoyl-ACP + NAD+  (cytosol)
   Genes: SSC_RS12820

31. 4-methyl-hexanoyl-ACPmalonyl-[acyl-carrier-protein] C-acyltransferase (decarboxylating), EC 2.3.1.41
   4-methyl-hexanoyl-ACP + H+ + Malonyl-[acyl-carrier protein] => 6-methyl-3-oxo-octanoyl-ACP + acyl carrier protein + CO2  (cytosol)
   Genes: SSC_RS04385 and SSC_RS04405

32. 6-methyl-3-oxo-octanoyl-ACPNADP+ oxidoreductase, EC 1.1.1.100
   6-methyl-3-oxo-octanoyl-ACP + H+ + NADPH <=> 6-methyl-3-hydroxy-octanoyl-ACP + NADP+  (cytosol)
   Genes: SSC_RS06115 or SSC_RS04400

33. 6-methyl-3-hydroxy-octanoyl-ACP hydro-lyase, EC 4.2.1.59
   6-methyl-3-hydroxy-octanoyl-ACP => 6-methyl-trans-oct-2-enoyl-ACP + H2O  (cytosol)

34. 6-methyl-trans-oct-2-enoyl-ACPNAD+ oxidoreductase (A-specific), EC 1.3.1.9
   6-methyl-trans-oct-2-enoyl-ACP + H+ + NADH => 6-methyl-octanoyl-ACP + NAD+  (cytosol)
   Genes: SSC_RS12820

35. 6-methyl-octanoyl-ACPmalonyl-[acyl-carrier-protein] C-acyltransferase (decarboxylating), EC 2.3.1.41
   6-methyl-octanoyl-ACP + H+ + Malonyl-[acyl-carrier protein] => 8-methyl-3-oxo-decanoyl-ACP + acyl carrier protein + CO2  (cytosol)
   Genes: SSC_RS04405 and SSC_RS04385

36. 8-methyl-3-oxo-decanoyl-ACPNADP+ oxidoreductase, EC 1.1.1.100
   8-methyl-3-oxo-decanoyl-ACP + H+ + NADPH <=> 8-methyl-3-hydroxy-decanoyl-ACP + NADP+  (cytosol)
   Genes: SSC_RS04400 or SSC_RS06115

37. 8-methyl-3-hydroxy-decanoyl-ACP hydro-lyase, EC 4.2.1.59
   8-methyl-3-hydroxy-decanoyl-ACP => 8-methyl-trans-dec-2-enoyl-ACP + H2O  (cytosol)

38. 8-methyl-trans-dec-2-enoyl-ACPNAD+ oxidoreductase (A-specific), EC 1.3.1.9
   8-methyl-trans-dec-2-enoyl-ACP + H+ + NADH => 8-methyl-decanoyl-ACP + NAD+  (cytosol)
   Genes: SSC_RS12820

39. 8-methyl-decanoyl-ACPmalonyl-[acyl-carrier-protein] C-acyltransferase (decarboxylating), EC 2.3.1.41
   8-methyl-decanoyl-ACP + H+ + Malonyl-[acyl-carrier protein] => 10-methyl-3-oxo-dodecanoyl-ACP + acyl carrier protein + CO2  (cytosol)
   Genes: SSC_RS04385 and SSC_RS04405

40. 10-methyl-3-oxo-dodecanoyl-ACPNADP+ oxidoreductase, EC 1.1.1.100
   10-methyl-3-oxo-dodecanoyl-ACP + H+ + NADPH <=> 10-methyl-3-hydroxy-dodecanoyl-ACP + NADP+  (cytosol)
   Genes: SSC_RS06115 or SSC_RS04400

41. 10-methyl-3-hydroxy-dodecanoyl-ACP hydro-lyase, EC 4.2.1.59
   10-methyl-3-hydroxy-dodecanoyl-ACP => 10-methyl-trans-dodec-2-enoyl-ACP + H2O  (cytosol)

42. 10-methyl-trans-dodec-2-enoyl-ACPNAD+ oxidoreductase (A-specific), EC 1.3.1.9
   10-methyl-trans-dodec-2-enoyl-ACP + H+ + NADH => 10-methyl-dodecanoyl-ACP + NAD+  (cytosol)
   Genes: SSC_RS12820

43. 10-methyl-dodecanoyl-ACPmalonyl-[acyl-carrier-protein] C-acyltransferase (decarboxylating), EC 2.3.1.41
   10-methyl-dodecanoyl-ACP + H+ + Malonyl-[acyl-carrier protein] => 12-methyl-3-oxo-tetra-decanoyl-ACP + acyl carrier protein + CO2  (cytosol)
   Genes: SSC_RS04405 and SSC_RS04385

44. 12-methyl-3-oxo-tetra-decanoyl-ACPNADP+ oxidoreductase, EC 1.1.1.100
   12-methyl-3-oxo-tetra-decanoyl-ACP + H+ + NADPH <=> 12-methyl-3-hydroxy-tetra-decanoyl-ACP + NADP+  (cytosol)
   Genes: SSC_RS06115 or SSC_RS04400

45. 12-methyl-3-hydroxy-tetra-decanoyl-ACP hydro-lyase, EC 4.2.1.59
   12-methyl-3-hydroxy-tetra-decanoyl-ACP => 12-methyl-trans-tetra-dec-2-enoyl-ACP + H2O  (cytosol)

46. 12-methyl-trans-tetra-dec-2-enoyl-ACPNAD+ oxidoreductase (A-specific), EC 1.3.1.9
   12-methyl-trans-tetra-dec-2-enoyl-ACP + H+ + NADH => 12-methyl-tetra-decanoyl-ACP + NAD+  (cytosol)
   Genes: SSC_RS12820

47. 12-methyl-tetra-decanoyl-ACPmalonyl-[acyl-carrier-protein] C-acyltransferase (decarboxylating), EC 2.3.1.41
   12-methyl-tetra-decanoyl-ACP + H+ + Malonyl-[acyl-carrier protein] => 14-methyl-3-oxo-hexa-decanoyl-ACP + acyl carrier protein + CO2  (cytosol)
   Genes: SSC_RS04385 and SSC_RS04405

48. 14-methyl-3-oxo-hexa-decanoyl-ACPNADP+ oxidoreductase, EC 1.1.1.100
   14-methyl-3-oxo-hexa-decanoyl-ACP + H+ + NADPH <=> 14-methyl-3-hydroxy-hexa-decanoyl-ACP + NADP+  (cytosol)
   Genes: SSC_RS04400 or SSC_RS06115

49. 14-methyl-3-hydroxy-hexa-decanoyl-ACP hydro-lyase, EC 4.2.1.59
   14-methyl-3-hydroxy-hexa-decanoyl-ACP => 14-methyl-trans-hexa-dec-2-enoyl-ACP + H2O  (cytosol)

50. 14-methyl-trans-hexa-dec-2-enoyl-ACPNAD+ oxidoreductase (A-specific), EC 1.3.1.9
   14-methyl-trans-hexa-dec-2-enoyl-ACP + H+ + NADH => 14-methyl-hexa-decanoyl-ACP + NAD+  (cytosol)
   Genes: SSC_RS12820

51. enoyl-[acyl-carrier-protein] reductase (NADH) (n-C10:0), EC 1.3.1.9
   H+ + NADH + trans-Dec-2-enoyl-[acyl-carrier protein] => Decanoyl-ACP (n-C10:0ACP) + NAD+  (cytosol)
   Genes: SSC_RS12820

52. 3-oxoacyl-[acyl-carrier-protein] synthase (n-C12:0), EC 2.3.1.41
   Decanoyl-ACP (n-C10:0ACP) + H+ + Malonyl-[acyl-carrier protein] => 3-Oxododecanoyl-[acyl-carrier protein] + acyl carrier protein + CO2  (cytosol)
   Genes: SSC_RS04385 and SSC_RS04405

53. 3-oxoacyl-[acyl-carrier-protein] reductase (n-C12:0), EC 1.1.1.100
   3-Oxododecanoyl-[acyl-carrier protein] + H+ + NADPH <=> (R)-3-Hydroxydodecanoyl-[acyl-carrier protein] + NADP+  (cytosol)
   Genes: SSC_RS04400 or SSC_RS06115

54. 10-methyl-trans-undec-2-enoyl-ACPNAD+ oxidoreductase (A-specific), EC 1.3.1.9
   10-methyl-trans-undec-2-enoyl-ACP + H+ + NADH => 10-methyl-undecanoyl-ACP + NAD+  (cytosol)
   Genes: SSC_RS12820

55. 10-methyl-undecanoyl-ACPmalonyl-[acyl-carrier-protein] C-acyltransferase (decarboxylating), EC 2.3.1.41
   10-methyl-undecanoyl-ACP + H+ + Malonyl-[acyl-carrier protein] => 12-methyl-3-oxo-tridecanoyl-ACP + acyl carrier protein + CO2  (cytosol)
   Genes: SSC_RS04385 and SSC_RS04405

56. 12-methyl-3-oxo-tridecanoyl-ACPNADP+ oxidoreductase, EC 1.1.1.100
   12-methyl-3-oxo-tridecanoyl-ACP + H+ + NADPH <=> 12-methyl-3-hydroxy-tridecanoyl-ACP + NADP+  (cytosol)
   Genes: SSC_RS06115 or SSC_RS04400

57. enoyl-[acyl-carrier-protein] reductase (NADH) (n-C12:0), EC 1.3.1.9
   H+ + NADH + trans-Dodec-2-enoyl-[acyl-carrier protein] => Dodecanoyl-ACP (n-C12:0ACP) + NAD+  (cytosol)
   Genes: SSC_RS12820

58. 3-oxoacyl-[acyl-carrier-protein] synthase (n-C14:0), EC 2.3.1.41
   Dodecanoyl-ACP (n-C12:0ACP) + H+ + Malonyl-[acyl-carrier protein] => 3-Oxotetradecanoyl-[acyl-carrier protein] + acyl carrier protein + CO2  (cytosol)
   Genes: SSC_RS04385 and SSC_RS04405

59. 3-oxoacyl-[acyl-carrier-protein] reductase (n-C14:0), EC 1.1.1.100
   3-Oxotetradecanoyl-[acyl-carrier protein] + H+ + NADPH <=> (R)-3-Hydroxytetradecanoyl-[acyl-carrier protein] + NADP+  (cytosol)
   Genes: SSC_RS06115 or SSC_RS04400

60. 12-methyl-trans-tridec-2-enoyl-ACPNAD+ oxidoreductase (A-specific), EC 1.3.1.9
   12-methyl-trans-tridec-2-enoyl-ACP + H+ + NADH => 12-methyl-tridecanoyl-ACP + NAD+  (cytosol)
   Genes: SSC_RS12820

61. 12-methyl-tridecanoyl-ACPmalonyl-[acyl-carrier-protein] C-acyltransferase (decarboxylating), EC 2.3.1.41
   12-methyl-tridecanoyl-ACP + H+ + Malonyl-[acyl-carrier protein] => 14-methyl-3-oxo-pentadecanoyl-ACP + acyl carrier protein + CO2  (cytosol)
   Genes: SSC_RS04405 and SSC_RS04385

62. 14-methyl-3-oxo-pentadecanoyl-ACPNADP+ oxidoreductase, EC 1.1.1.100
   14-methyl-3-oxo-pentadecanoyl-ACP + H+ + NADPH <=> 14-methyl-3-hydroxy-pentadecanoyl-ACP + NADP+  (cytosol)
   Genes: SSC_RS06115 or SSC_RS04400

63. enoyl-[acyl-carrier-protein] reductase (NADH) (n-C14:0), EC 1.3.1.9
   H+ + NADH + trans-Tetradec-2-enoyl-[acyl-carrier protein] => Myristoyl-ACP (n-C14:0ACP) + NAD+  (cytosol)
   Genes: SSC_RS12820

64. 3-oxoacyl-[acyl-carrier-protein] synthase (n-C16:0), EC 2.3.1.41
   H+ + Malonyl-[acyl-carrier protein] + Myristoyl-ACP (n-C14:0ACP) => 3-Oxohexadecanoyl-[acyl-carrier protein] + acyl carrier protein + CO2  (cytosol)
   Genes: SSC_RS04385 and SSC_RS04405

65. 3-oxoacyl-[acyl-carrier-protein] reductase (n-C16:0), EC 1.1.1.100
   3-Oxohexadecanoyl-[acyl-carrier protein] + H+ + NADPH <=> R-3-hydroxypalmitoyl-[acyl-carrier protein] + NADP+  (cytosol)
   Genes: SSC_RS06115 or SSC_RS04400

66. 14-methyl-trans-pentadec-2-enoyl-ACPNAD+ oxidoreductase (A-specific), EC 1.3.1.9
   14-methyl-trans-pentadec-2-enoyl-ACP + H+ + NADH => 14-methyl-pentadecanoyl-ACP + NAD+  (cytosol)
   Genes: SSC_RS12820

67. enoyl-[acyl-carrier-protein] reductase (NADH) (n-C16:0), EC 1.3.1.9
   H+ + NADH + trans-Hexadec-2-enoyl-[acyl-carrier protein] => NAD+ + Palmitoyl-ACP (n-C16:0ACP)  (cytosol)
   Genes: SSC_RS12820

68. 3-oxoacyl-[acyl-carrier-protein] synthase (n-C18:0), EC 2.3.1.41
   H+ + Malonyl-[acyl-carrier protein] + Palmitoyl-ACP (n-C16:0ACP) => 3-Oxooctadecanoyl-[acyl-carrier protein] + acyl carrier protein + CO2  (cytosol)
   Genes: SSC_RS04405 and SSC_RS04385

69. 3-oxoacyl-[acyl-carrier-protein] reductase (n-C18:0), EC 1.1.1.100
   3-Oxooctadecanoyl-[acyl-carrier protein] + H+ + NADPH <=> (R)-3-Hydroxyoctadecanoyl-[acyl-carrier protein] + NADP+  (cytosol)
   Genes: SSC_RS06115 or SSC_RS04400

70. enoyl-[acyl-carrier-protein] reductase (NADH) (n-C18:0), EC 1.3.1.9
   H+ + NADH + trans-octadec-2-enoyl-[acyl-carrier protein] => NAD+ + Octadecanoyl-ACP (n-C18:0ACP)  (cytosol)
   Genes: SSC_RS12820

71. enoyl-[acyl-carrier-protein] reductase (NADH) (n-C4:0), EC 1.3.1.9
   But-2-enoyl-[acyl-carrier protein] + H+ + NADH => Butyryl-ACP (n-C4:0ACP) + NAD+  (cytosol)
   Genes: SSC_RS12820

72. 3-oxoacyl-[acyl-carrier-protein] synthase (n-C6:0), EC 2.3.1.41
   Butyryl-ACP (n-C4:0ACP) + H+ + Malonyl-[acyl-carrier protein] => 3-Oxohexanoyl-[acyl-carrier protein] + acyl carrier protein + CO2  (cytosol)
   Genes: SSC_RS04405 and SSC_RS04385

73. 3-oxoacyl-[acyl-carrier-protein] reductase (n-C6:0), EC 1.1.1.100
   3-Oxohexanoyl-[acyl-carrier protein] + H+ + NADPH <=> (R)-3-Hydroxyhexanoyl-[acyl-carrier protein] + NADP+  (cytosol)
   Genes: SSC_RS06115 or SSC_RS04400

74. 4-methyl-trans-pent-2-enoyl-ACPNAD+ oxidoreductase (A-specific), EC 1.3.1.9
   4-methyl-trans-pent-2-enoyl-ACP + H+ + NADH => 4-methyl-pentanoyl-ACP + NAD+  (cytosol)
   Genes: SSC_RS12820

75. 4-methyl-pentanoyl-ACPmalonyl-[acyl-carrier-protein] C-acyltransferase (decarboxylating), EC 2.3.1.41
   4-methyl-pentanoyl-ACP + H+ + Malonyl-[acyl-carrier protein] => 6-methyl-3-oxo-heptanoyl-ACP + acyl carrier protein + CO2  (cytosol)
   Genes: SSC_RS04385 and SSC_RS04405

76. 6-methyl-3-oxo-heptanoyl-ACPNADP+ oxidoreductase, EC 1.1.1.100
   6-methyl-3-oxo-heptanoyl-ACP + H+ + NADPH <=> 6-methyl-3-hydroxy-heptanoyl-ACP + NADP+  (cytosol)
   Genes: SSC_RS06115 or SSC_RS04400

77. enoyl-[acyl-carrier-protein] reductase (NADH) (n-C6:0), EC 1.3.1.9
   H+ + NADH + trans-Hex-2-enoyl-[acyl-carrier protein] => Hexanoyl-ACP (n-C6:0ACP) + NAD+  (cytosol)
   Genes: SSC_RS12820

78. 3-oxoacyl-[acyl-carrier-protein] synthase (n-C8:0), EC 2.3.1.41
   H+ + Hexanoyl-ACP (n-C6:0ACP) + Malonyl-[acyl-carrier protein] => 3-Oxooctanoyl-[acyl-carrier protein] + acyl carrier protein + CO2  (cytosol)
   Genes: SSC_RS04385 and SSC_RS04405

79. 3-oxoacyl-[acyl-carrier-protein] reductase (n-C8:0), EC 1.1.1.100
   3-Oxooctanoyl-[acyl-carrier protein] + H+ + NADPH <=> (R)-3-Hydroxyoctanoyl-[acyl-carrier protein] + NADP+  (cytosol)
   Genes: SSC_RS04400 or SSC_RS06115

80. 6-methyl-trans-hept-2-enoyl-ACPNAD+ oxidoreductase (A-specific), EC 1.3.1.9
   6-methyl-trans-hept-2-enoyl-ACP + H+ + NADH => 6-methyl-heptanoyl-ACP + NAD+  (cytosol)
   Genes: SSC_RS12820

81. 6-methyl-heptanoyl-ACPmalonyl-[acyl-carrier-protein] C-acyltransferase (decarboxylating), EC 2.3.1.41
   6-methyl-heptanoyl-ACP + H+ + Malonyl-[acyl-carrier protein] => 8-methyl-3-oxo-nonanoyl-ACP + acyl carrier protein + CO2  (cytosol)
   Genes: SSC_RS04385 and SSC_RS04405

82. 8-methyl-3-oxo-nonanoyl-ACPNADP+ oxidoreductase, EC 1.1.1.100
   8-methyl-3-oxo-nonanoyl-ACP + H+ + NADPH <=> 8-methyl-3-hydroxy-nonanoyl-ACP + NADP+  (cytosol)
   Genes: SSC_RS06115 or SSC_RS04400

83. enoyl-[acyl-carrier-protein] reductase (NADH) (n-C8:0), EC 1.3.1.9
   H+ + NADH + trans-Oct-2-enoyl-[acyl-carrier protein] => NAD+ + Octanoyl-ACP (n-C8:0ACP)  (cytosol)
   Genes: SSC_RS12820

84. 3-oxoacyl-[acyl-carrier-protein] synthase (n-C10:0), EC 2.3.1.41
   H+ + Malonyl-[acyl-carrier protein] + Octanoyl-ACP (n-C8:0ACP) => 3-Oxodecanoyl-[acyl-carrier protein] + acyl carrier protein + CO2  (cytosol)
   Genes: SSC_RS04385 and SSC_RS04405

85. 3-oxoacyl-[acyl-carrier-protein] reductase (n-C10:0), EC 1.1.1.100
   3-Oxodecanoyl-[acyl-carrier protein] + H+ + NADPH <=> (R)-3-Hydroxydecanoyl-[acyl-carrier protein] + NADP+  (cytosol)
   Genes: SSC_RS04400 or SSC_RS06115

86. 8-methyl-trans-non-2-enoyl-ACPNAD+ oxidoreductase (A-specific), EC 1.3.1.9
   8-methyl-trans-non-2-enoyl-ACP + H+ + NADH => 8-methyl-nonanoyl-ACP + NAD+  (cytosol)
   Genes: SSC_RS12820

87. 8-methyl-nonanoyl-ACPmalonyl-[acyl-carrier-protein] C-acyltransferase (decarboxylating), EC 2.3.1.41
   8-methyl-nonanoyl-ACP + H+ + Malonyl-[acyl-carrier protein] => 10-methyl-3-oxo-undecanoyl-ACP + acyl carrier protein + CO2  (cytosol)
   Genes: SSC_RS04405 and SSC_RS04385

88. 10-methyl-3-oxo-undecanoyl-ACPNADP+ oxidoreductase, EC 1.1.1.100
   10-methyl-3-oxo-undecanoyl-ACP + H+ + NADPH <=> 10-methyl-3-hydroxy-undecanoyl-ACP + NADP+  (cytosol)
   Genes: SSC_RS06115 or SSC_RS04400

89. Fatty-Acid- Coenzyme A Ligase (Tetradecanoate), EC 6.2.1.3
   ATP + CoA + tetradecanoate (n-C14:0) => AMP + Diphosphate + Tetradecanoyl-CoA (n-C14:0CoA)  (cytosol)
   Genes: SSC_RS12330

90. C160 Fatty Acid Activation, EC 6.2.1.3
   ATP + CoA + Hexadecanoate (n-C16:0) => AMP + Palmitoyl-CoA (n-C16:0CoA) + Diphosphate  (cytosol)
   Genes: SSC_RS12330

91. Fatty-Acid- Coenzyme A Ligase (Hexadecenoate)
   ATP + CoA + Hexadecenoate (n-C16:1) <=> AMP + Hexadecenoyl-CoA (n-C16:1CoA) + Diphosphate  (cytosol)
   Genes: SSC_RS12330

92. C180 Fatty Acid Activation, EC 6.2.1.3
   ATP + CoA + octadecanoate (n-C18:0) => AMP + Diphosphate + Stearoyl-CoA (n-C18:0CoA)  (cytosol)
   Genes: SSC_RS12330

93. C181 Fatty Acid Activation, EC 6.2.1.3
   ATP + CoA + octadecenoate (n-C18:1) => AMP + Octadecenoyl-CoA (n-C18:1CoA) + Diphosphate  (cytosol)
   Genes: SSC_RS12330

94. fatty-acid--CoA ligase (ANTEISO15), EC 6.2.1.3
   ATP + CoA + Fatty acid (Anteiso-C15:0) <=> fa4coa,Anteiso-C15:0 CoA Anteisopentadecanoyl-CoA + AMP + Diphosphate  (cytosol)
   Genes: SSC_RS12330

95. fatty-acid--CoA ligase (ANTEISO17), EC 6.2.1.3
   ATP + CoA + Fatty acid (Anteiso-C17:0) <=> fa12coa,Anteiso-C17:0 CoA Anteisoheptadecanoyl-CoA + AMP + Diphosphate  (cytosol)
   Genes: SSC_RS12330

96. fatty-acid--CoA ligase (ISO14), EC 6.2.1.3
   ATP + CoA + Fatty acid (Iso-C14:0) <=> AMP + fa1coa,Iso-C14:0 CoA Isotetradecanoyl-CoA + Diphosphate  (cytosol)
   Genes: SSC_RS12330

97. fatty-acid--CoA ligase (ISO15), EC 6.2.1.3
   ATP + CoA + Fatty acid (Iso-C15:0) <=> AMP + fa3coa,Iso-C15:0 CoA Isopentadecanoyl-CoA + Diphosphate  (cytosol)
   Genes: SSC_RS12330

98. fatty-acid--CoA ligase (ISO16), EC 6.2.1.3
   ATP + CoA + Fatty acid (iso-C16:0) <=> AMP + fa6coa,Iso-C16:0 CoA Isohexadecanoyl-CoA + Diphosphate  (cytosol)
   Genes: SSC_RS12330

99. fatty-acid--CoA ligase (ISO17), EC 6.2.1.3
   ATP + CoA + Fatty acid (Iso-C17:0) <=> AMP + fa11coa, Iso-C17:0 CoA Isoheptadecanoyl-CoA + Diphosphate  (cytosol)
   Genes: SSC_RS12330

100. beta-ketoacyl-ACP synthase, EC 2.3.1.41
   Acetyl-ACP + H+ + Malonyl-[acyl-carrier protein] => acyl carrier protein + Acetoacetyl-ACP + CO2  (cytosol)
   Genes: SSC_RS04385 and SSC_RS04405

101. 3-oxoacyl-[acyl-carrier-protein] reductase (n-C4:0), EC 1.1.1.100
   Acetoacetyl-ACP + H+ + NADPH <=> (3R)-3-Hydroxyacyl-[acyl-carrier protein] + NADP+  (cytosol)
   Genes: SSC_RS06115 or SSC_RS04400

Genes: SSC_RS04400, SSC_RS06115, SSC_RS04385, SSC_RS04405, SSC_RS12820, SSC_RS12330